Pathway: Metabolic pathways - Alteromonas sp. Mac2 (part 7 of 8)
KEGG pathway alz01100
Organism: Alteromonas sp. Mac2 (Prokaryotes > Bacteria > other Gammaproteobacteria > Alteromonas)
Genes are placed on KEGG's reference pathway by orthology. The organism may not use every step.

[Further reactions]
* L-Serine <=> D-Serine (R00589, EC 5.1.1.10). Catalysed by amino-acid racemase: AV940_19190.
* L-Serine <=> Dehydroalanine. L-Serine <=> Dehydroalanine + H2O (R00590, EC 4.3.1.17). Catalysed by L-serine dehydratase: AV940_00560, AV940_05075.
* L-Serine <=> 5,10-Methylenetetrahydromethanopterin. L-Serine + 5,6,7,8-Tetrahydromethanopterin <=> 5,10-Methylenetetrahydromethanopterin + Glycine + H2O (R09099, EC 2.1.2.1). Catalysed by glycine hydroxymethyltransferase: glyA.
* Chitobiose <=> N-Acetyl-D-glucosamine. Chitobiose + H2O <=> 2 N-Acetyl-D-glucosamine (R00022, EC 3.2.1.52). Catalysed by beta-N-acetylhexosaminidase: AV940_02535, AV940_07260.
* Uroporphyrinogen I <=> Coproporphyrinogen I. Uroporphyrinogen I <=> Coproporphyrinogen I + 4 CO2 (R04972, EC 4.1.1.37). Catalysed by uroporphyrinogen decarboxylase: hemE.
* Heme <=> Heme O. Heme + H2O + trans,trans-Farnesyl diphosphate <=> Heme O + Diphosphate (R07411, EC 2.5.1.141). Catalysed by heme o synthase: AV940_14200, AV940_19230.
* Heme O <=> Heme A. Heme O + H2O + 2 Acceptor <=> Heme A + 2 Reduced acceptor (R07412, EC 1.17.99.9). Catalysed by heme a synthase: AV940_19235.
* L-Proline <=> Hydroxyproline. L-Proline + 2-Oxoglutarate + Oxygen <=> Hydroxyproline + Succinate + CO2 (R01252, EC 1.14.11.2). Catalysed by prolyl 4-hydroxylase: AV940_03695, AV940_09425.
* Hydroxyproline <=> L-1-Pyrroline-3-hydroxy-5-carboxylate. Hydroxyproline + NAD+ <=> L-1-Pyrroline-3-hydroxy-5-carboxylate + NADH + H+ (R03291, EC 1.5.1.2). Catalysed by pyrroline-5-carboxylate reductase: AV940_15225.
* Hydroxyproline <=> L-1-Pyrroline-3-hydroxy-5-carboxylate. Hydroxyproline + NADP+ <=> L-1-Pyrroline-3-hydroxy-5-carboxylate + NADPH + H+ (R03293, EC 1.5.1.2). Catalysed by pyrroline-5-carboxylate reductase: AV940_15225.
* alpha-D-Ribose 1-phosphate <=> D-Ribose 5-phosphate (R01057, EC 5.4.2.2). Catalysed by phosphoglucomutase: AV940_07715.
* UMP <=> UTP. UTP + H2O <=> UMP + Diphosphate (R00662, EC 3.6.1.9, 3.6.1.-). Catalysed by nucleoside triphosphate diphosphatase: AV940_03880; nucleoside triphosphate pyrophosphatase: AV940_01460; UTP pyrophosphatase: AV940_14540.
* UMP <=> Uridine. UMP + H2O <=> Uridine + Orthophosphate (R00963, EC 3.1.3.5). Catalysed by 5'/3'-nucleotidase: AV940_02930.
* UMP <=> Uracil. UMP + Diphosphate <=> Uracil + 5-Phospho-alpha-D-ribose 1-diphosphate (R00966, EC 2.4.2.9). Catalysed by uracil phosphoribosyltransferase: upp (AV940_13700).
* UMP <=> Uridine. UTP + Uridine <=> UDP + UMP (R00967). Catalysed by uridine kinase: AV940_16965.
* UMP <=> Uridine. GTP + Uridine <=> GDP + UMP (R00968, EC 2.7.1.48). Catalysed by uridine kinase: AV940_16965.
* UMP <=> Uridine. ITP + Uridine <=> IDP + UMP (R00970). Catalysed by uridine kinase: AV940_16965.
* UMP <=> Uridine. dGTP + Uridine <=> dGDP + UMP (R01880). Catalysed by uridine kinase: AV940_16965.
* UMP <=> Uridine. dTTP + Uridine <=> dTDP + UMP (R02097). Catalysed by uridine kinase: AV940_16965.
* UMP <=> Uridine. dCTP + Uridine <=> dCDP + UMP (R02327). Catalysed by uridine kinase: AV940_16965.
* UMP <=> Uridine. dUTP + Uridine <=> dUDP + UMP (R02332). Catalysed by uridine kinase: AV940_16965.
* UMP <=> Uracil. UMP + H2O <=> Uracil + D-Ribose 5-phosphate (R12955, EC 3.2.2.10). Catalysed by pyrimidine/purine-5'-nucleotide nucleosidase: AV940_04780.
* Riboflavin <=> FMN. FMN + H2O <=> Riboflavin + Orthophosphate (R00548, EC 3.1.3.102, 3.1.3.2). Catalysed by tartrate-resistant acid phosphatase type 5: AV940_07075; FMN hydrolase / 5-amino-6-(5-phospho-D-ribitylamino)uracil phosphatase: AV940_01065.
* Thiamin diphosphate <=> Thiamin monophosphate. Thiamin diphosphate + H2O <=> Thiamin monophosphate + Orthophosphate (R00615, EC 3.6.1.-). Catalysed by ribosome biogenesis GTPase / thiamine phosphate phosphatase: AV940_02305.
* Thiamin diphosphate <=> Thiamin triphosphate. Thiamin diphosphate + ADP <=> Thiamin triphosphate + AMP (R11319, EC 2.7.4.3). Catalysed by adenylate kinase: AV940_12610.
* Inositol 1-phosphate <=> myo-Inositol. Inositol 1-phosphate + H2O <=> myo-Inositol + Orthophosphate (R01185, EC 3.1.3.25). Catalysed by myo-inositol-1(or 4)-monophosphatase: AV940_13325.
* Menaquinone <=> Menaquinol. Menaquinone + H+ + NADH <=> Menaquinol + NAD+ (R02964, EC 1.6.5.2). Catalysed by NAD(P)H dehydrogenase (quinone): AV940_05865.
* 2-Polyprenyl-6-methoxyphenol <=> 2-Polyprenyl-6-methoxy-1,4-benzoquinone. 2-Polyprenyl-6-methoxyphenol + Oxygen <=> 2-Polyprenyl-6-methoxy-1,4-benzoquinone + H2O (R08773, EC 1.14.13.-). Catalysed by 2-octaprenyl-6-methoxyphenol hydroxylase: AV940_14830.
* 2-Polyprenyl-6-methoxy-1,4-benzoquinone <=> 2-Polyprenyl-3-methyl-6-methoxy-1,4-benzoquinone. 2-Polyprenyl-6-methoxy-1,4-benzoquinone + S-Adenosyl-L-methionine <=> 2-Polyprenyl-3-methyl-6-methoxy-1,4-benzoquinone + S-Adenosyl-L-homocysteine (R08774). Catalysed by demethylmenaquinone methyltransferase / 2-methoxy-6-polyprenyl-1,4-benzoquinol methylase: ubiE.
* 2-Polyprenyl-3-methyl-6-methoxy-1,4-benzoquinone <=> 2-Polyprenyl-3-methyl-5-hydroxy-6-methoxy-1,4-benzoquinone. 2-Polyprenyl-3-methyl-6-methoxy-1,4-benzoquinone + Reduced acceptor + Oxygen <=> 2-Polyprenyl-3-methyl-5-hydroxy-6-methoxy-1,4-benzoquinone + Acceptor + H2O (R08775, EC 1.14.13.-). Catalysed by 3-demethoxyubiquinol 3-hydroxylase: ubiF.
* Links Ubiquinol and Ubiquinone. 2 Ubiquinol + Oxygen + 4 H+ <=> 2 Ubiquinone + 2 H2O + 4 H+ (R11325, EC 7.1.1.7). Catalysed by cytochrome bd ubiquinol oxidase subunit I: AV940_17400, AV940_18390; cytochrome bd ubiquinol oxidase subunit II: AV940_17405, AV940_18385.
* Links Ubiquinol and Ubiquinone. 2 Ubiquinol + Oxygen + 8 H+ <=> 2 Ubiquinone + 2 H2O + 8 H+ (R11335, EC 7.1.1.3). Catalysed by cytochrome o ubiquinol oxidase subunit II: AV940_14180; cytochrome o ubiquinol oxidase subunit I: AV940_14185.
* Carboxynorspermidine <=> Norspermidine. Carboxynorspermidine <=> Norspermidine + CO2 (R09082, EC 4.1.1.96). Catalysed by carboxynorspermidine decarboxylase: AV940_15410.
* meso-2,6-Diaminoheptanedioate <=> UDP-N-acetylmuramoyl-L-alanyl-gamma-D-glutamyl-meso-2,6-diaminopimelate. ATP + UDP-N-acetylmuramoyl-L-alanyl-D-glutamate + meso-2,6-Diaminoheptanedioate <=> ADP + Orthophosphate + UDP-N-acetylmuramoyl-L-alanyl-gamma-D-glutamyl-meso-2,6-diaminopimelate (R02788, EC 6.3.2.13). Catalysed by UDP-N-acetylmuramoyl-L-alanyl-D-glutamate--2,6-diaminopimelate ligase: AV940_15080.
* UDP-N-acetylmuramoyl-L-alanyl-gamma-D-glutamyl-meso-2,6-diaminopimelate <=> UDP-N-acetylmuramoyl-L-alanyl-D-glutamyl-6-carboxy-L-lysyl-D-alanyl-D-alanine. ATP + UDP-N-acetylmuramoyl-L-alanyl-gamma-D-glutamyl-meso-2,6-diaminopimelate + D-Alanyl-D-alanine <=> ADP + Orthophosphate + UDP-N-acetylmuramoyl-L-alanyl-D-glutamyl-6-carboxy-L-lysyl-D-alanyl-D-alanine (R04617, EC 6.3.2.10). Catalysed by UDP-N-acetylmuramoyl-tripeptide--D-alanyl-D-alanine ligase: murF (AV940_15075).
* UDP-N-acetylmuramoyl-L-alanyl-D-glutamyl-6-carboxy-L-lysyl-D-alanyl-D-alanine <=> Undecaprenyl-diphospho-N-acetylmuramoyl-L-alanyl-D-glutamyl-meso-2,6-diaminopimeloyl-D-alanyl-D-alanine. UDP-N-acetylmuramoyl-L-alanyl-D-glutamyl-6-carboxy-L-lysyl-D-alanyl-D-alanine + di-trans,poly-cis-Undecaprenyl phosphate <=> UMP + Undecaprenyl-diphospho-N-acetylmuramoyl-L-alanyl-D-glutamyl-meso-2,6-diaminopimeloyl-D-alanyl-D-alanine (R05630, EC 2.7.8.13). Catalysed by phospho-N-acetylmuramoyl-pentapeptide-transferase: AV940_15070.
* Undecaprenyl-diphospho-N-acetylmuramoyl-L-alanyl-D-glutamyl-meso-2,6-diaminopimeloyl-D-alanyl-D-alanine <=> Undecaprenyl-diphospho-N-acetylmuramoyl-(N-acetylglucosamine)-L-alanyl-D-glutamyl-meso-2,6-diaminopimeloyl-D-alanyl-D-alanine. Undecaprenyl-diphospho-N-acetylmuramoyl-L-alanyl-D-glutamyl-meso-2,6-diaminopimeloyl-D-alanyl-D-alanine + UDP-N-acetyl-alpha-D-glucosamine <=> Undecaprenyl-diphospho-N-acetylmuramoyl-(N-acetylglucosamine)-L-alanyl-D-glutamyl-meso-2,6-diaminopimeloyl-D-alanyl-D-alanine + UDP (R05032, EC 2.4.1.227). Catalysed by UDP-N-acetylglucosamine--N-acetylmuramyl-(pentapeptide) pyrophosphoryl-undecaprenol N-acetylglucosamine transferase: murG (AV940_15055).
* UDP-glucose <=> D-Glucose 1-phosphate. UDP-glucose + H2O <=> UMP + D-Glucose 1-phosphate (R00287, EC 3.6.1.9). Catalysed by nucleoside triphosphate diphosphatase: AV940_03880.
* Sucrose <=> D-Glucose 1-phosphate. Sucrose + Orthophosphate <=> D-Fructose + D-Glucose 1-phosphate (R00803, EC 2.4.1.7). Catalysed by sucrose phosphorylase: AV940_05945, AV940_14070.
* Sucrose <=> D-Fructose. Sucrose + Amylose <=> D-Fructose + Amylose (R01823, EC 2.4.1.4). Catalysed by amylosucrase: AV940_17915.
* alpha,alpha-Trehalose <=> D-Glucose. alpha,alpha-Trehalose + H2O <=> 2 D-Glucose (R00010, EC 3.2.1.28). Catalysed by alpha,alpha-trehalase: AV940_01660.
* UDP-glucose <=> Cellulose. UDP-glucose + Cellulose <=> UDP + Cellulose (R02889, EC 2.4.1.12). Catalysed by cellulose synthase (UDP-forming): AV940_16760.
* Cellobiose <=> D-Glucose. Cellobiose + H2O <=> 2 D-Glucose (R00306, EC 3.2.1.21). Catalysed by beta-glucosidase: AV940_04325, AV940_18280; beta-glucosidase: AV940_18240, AV940_19495.
* Cellulose <=> Cellodextrin. Cellulose + H2O <=> Cellulose + Cellodextrin (R11307, EC 3.2.1.4). Catalysed by endoglucanase: AV940_04305.
* Cellodextrin <=> Cellobiose. Cellodextrin + (n-2) H2O <=> (n-2) D-Glucose + Cellobiose (R02887, EC 3.2.1.21). Catalysed by beta-glucosidase: AV940_04325, AV940_18280; beta-glucosidase: AV940_18240, AV940_19495.
* Cellodextrin <=> Cellobiose (R11308, EC 3.2.1.4). Catalysed by endoglucanase: AV940_04305.
* beta-D-Glucoside <=> D-Glucose. beta-D-Glucoside + H2O <=> D-Glucose + ROH (R03527, EC 3.2.1.21). Catalysed by beta-glucosidase: AV940_04325, AV940_18280; beta-glucosidase: AV940_18240, AV940_19495.
* D-Glucuronolactone <=> D-Glucarate. D-Glucuronolactone + NAD+ + 2 H2O <=> D-Glucarate + NADH + H+ (R02957, EC 1.2.1.3). Catalysed by aldehyde dehydrogenase (NAD+): AV940_02510.
* Indole-3-acetaldehyde <=> Indole-3-acetate. Indole-3-acetaldehyde + NAD+ + H2O <=> Indole-3-acetate + NADH + H+ (R02678, EC 1.2.1.3). Catalysed by aldehyde dehydrogenase (NAD+): AV940_02510.
* (Indol-3-yl)acetamide <=> Indole-3-acetate. (Indol-3-yl)acetamide + H2O <=> Indole-3-acetate + Ammonia (R03096, EC 3.5.1.4). Catalysed by amidase: AV940_07475, AV940_18880.
* 3-Hydroxyanthranilate <=> Cinnavalininate. 2 3-Hydroxyanthranilate + 4 Oxygen <=> Cinnavalininate + 2 Superoxide + 2 Hydrogen peroxide + 2 H+ (R02670, EC 1.11.1.21, 1.11.1.6). Catalysed by catalase: AV940_11845, AV940_17090; catalase-peroxidase: AV940_16425, AV940_16925.
* Nicotinate D-ribonucleotide <=> Deamino-NAD+. Deamino-NAD+ + H2O <=> AMP + Nicotinate D-ribonucleotide (R03004, EC 3.6.1.22, 3.6.1.9). Catalysed by NAD+ diphosphatase: AV940_18120; nucleoside triphosphate diphosphatase: AV940_03880.
* Nicotinate D-ribonucleotide <=> Nicotinate D-ribonucleoside. Nicotinate D-ribonucleotide + H2O <=> Nicotinate D-ribonucleoside + Orthophosphate (R03346, EC 3.1.3.5). Catalysed by 5'/3'-nucleotidase: AV940_02930.
* NAD+ <=> NADP+. ATP + NAD+ <=> ADP + NADP+ (R00104, EC 2.7.1.23). Catalysed by NAD+ kinase: ppnK (AV940_08055).
* NAD+ <=> NADP+. NADPH + NAD+ <=> NADP+ + NADH (R00112, EC 1.6.1.1). Catalysed by NAD(P) transhydrogenase: AV940_16560.
* NAD+ <=> Nicotinamide. NAD+ + Histone N6-acetyl-L-lysine + H2O <=> Nicotinamide + Histone-L-lysine + O-Acetyl-ADP-ribose + H+ (R10633, EC 2.3.1.286). Catalysed by NAD-dependent protein deacetylase/lipoamidase: AV940_05410.
* NAD+ <=> Nicotinamide. NAD+ + Protein N6-acetyl-L-lysine + H2O <=> Nicotinamide + Protein lysine + O-Acetyl-ADP-ribose + H+ (R10634, EC 2.3.1.286). Catalysed by NAD-dependent protein deacetylase/lipoamidase: AV940_05410.
* NAD+ <=> NADP+. NADPH + NAD+ + H+ <=> NADP+ + NADH + H+ (R13176, EC 7.1.1.1). Catalysed by proton-translocating NAD(P)+ transhydrogenase subunit alpha: AV940_18765, AV940_18770; proton-translocating NAD(P)+ transhydrogenase subunit beta: AV940_18760.
* dGDP <=> dGTP. dGTP + Pyruvate <=> dGDP + Phosphoenolpyruvate (R01858, EC 2.7.1.40). Catalysed by pyruvate kinase: AV940_11480.
* dGDP <=> dGMP. ATP + dGMP <=> ADP + dGDP (R02090, EC 2.7.4.8). Catalysed by guanylate kinase: AV940_00830.
* dCDP <=> dCMP. ATP + dCMP <=> ADP + dCDP (R01665, EC 2.7.4.25). Catalysed by CMP/dCMP kinase: AV940_05625.
* 4-Methyl-2-oxopentanoate <=> L-Leucine. L-Leucine + H2O + NAD+ <=> 4-Methyl-2-oxopentanoate + Ammonia + NADH + H+ (R01088, EC 1.4.1.9). Catalysed by leucine dehydrogenase: AV940_09460.
* Links Enzyme N6-(lipoyl)lysine + 4-Methyl-2-oxopentanoate and [Dihydrolipoyllysine-residue (2-methylpropanoyl)transferase] S-(3-methylbutanoyl)dihydrolipoyllysine. 4-Methyl-2-oxopentanoate + Enzyme N6-(lipoyl)lysine <=> [Dihydrolipoyllysine-residue (2-methylpropanoyl)transferase] S-(3-methylbutanoyl)dihydrolipoyllysine + CO2 (R01702, EC 1.2.4.4). Catalysed by 2-oxoisovalerate dehydrogenase E1 component subunit alpha: AV940_05105; 2-oxoisovalerate dehydrogenase E1 component subunit beta: AV940_05110.
* (Alginate)n <=> Oligouronide with 4-deoxy-alpha-L-erythro-hex-4-enopyranuronosyl group (R03706, EC 4.2.2.3). Catalysed by poly(beta-D-mannuronate) lyase: AV940_06690, AV940_06715, AV940_16295.
* 1,4-beta-D-Mannan <=> D-Mannose. 1,4-beta-D-Mannan + (n-1) H2O <=> n D-Mannose (R01332, EC 3.2.1.78). Catalysed by mannan endo-1,4-beta-mannosidase: AV940_11985; mannan endo-1,4-beta-mannosidase: AV940_11940.
* 2-(alpha-D-Mannosyl)-3-phosphoglycerate <=> 2-O-(alpha-D-Mannosyl)-D-glycerate. 2-(alpha-D-Mannosyl)-3-phosphoglycerate + H2O <=> 2-O-(alpha-D-Mannosyl)-D-glycerate + Orthophosphate (R05790, EC 3.1.3.70). Catalysed by mannosyl-3-phosphoglycerate phosphatase: AV940_05935.
* L-Alanine <=> Pyruvate. L-Alanine + NAD+ + H2O <=> Pyruvate + Ammonia + NADH + H+ (R00396, EC 1.4.1.1). Catalysed by alanine dehydrogenase: AV940_05590.
* L-Alanine <=> D-Alanine (R00401, EC 5.1.1.1). Catalysed by alanine racemase: AV940_02560.
* 4-Guanidinobutanamide <=> 4-Guanidinobutanoate. 4-Guanidinobutanamide + H2O <=> 4-Guanidinobutanoate + Ammonia (R03180, EC 3.5.1.4). Catalysed by amidase: AV940_07475, AV940_18880.
* L-Arginine <=> D-Arginine (R00567, EC 5.1.1.10). Catalysed by amino-acid racemase: AV940_19190.
* D-Arginine <=> 5-Guanidino-2-oxopentanoate. D-Arginine + H2O + Oxygen <=> 5-Guanidino-2-oxopentanoate + Ammonia + Hydrogen peroxide (R02923, EC 1.4.3.3). Catalysed by D-amino-acid oxidase: AV940_11820.
* 4-Guanidinobutanal <=> 4-Guanidinobutanoate. 4-Guanidinobutanal + NAD+ + H2O <=> 4-Guanidinobutanoate + NADH + H+ (R03177, EC 1.2.1.54). Catalysed by 4-guanidinobutyraldehyde dehydrogenase / NAD-dependent aldehyde dehydrogenase: AV940_00595.
* D-Arginine <=> 5-Guanidino-2-oxopentanoate. D-Arginine + 2-Oxo acid <=> 5-Guanidino-2-oxopentanoate + D-Amino acid (R02924, EC 2.6.1.21). Catalysed by D-alanine transaminase: AV940_06140.
* Indole <=> L-Tryptophan. L-Serine + Indole <=> L-Tryptophan + H2O (R00674, EC 4.2.1.20). Catalysed by tryptophan synthase alpha chain: AV940_08155; tryptophan synthase beta chain: AV940_08150.
* Pyridoxal phosphate <=> Pyridoxamine phosphate. Pyridoxamine phosphate + H2O + Oxygen <=> Pyridoxal phosphate + Ammonia + Hydrogen peroxide (R00277, EC 1.4.3.5). Catalysed by pyridoxamine 5'-phosphate oxidase: AV940_06815, AV940_12910.
* D-Gluconic acid <=> 6-Phospho-D-gluconate. ATP + D-Gluconic acid <=> ADP + 6-Phospho-D-gluconate (R01737, EC 2.7.1.12). Catalysed by gluconokinase: AV940_06130, AV940_06695.
* 2-Dehydro-3-deoxy-D-gluconate <=> (4S)-4,6-Dihydroxy-2,5-dioxohexanoate. 2-Dehydro-3-deoxy-D-gluconate + NAD+ <=> (4S)-4,6-Dihydroxy-2,5-dioxohexanoate + NADH + H+ (R01542, EC 1.1.1.127). Catalysed by 2-dehydro-3-deoxy-D-gluconate 5-dehydrogenase: AV940_03105, AV940_11570.
* O-Phospho-L-serine <=> L-Cysteine. O-Phospho-L-serine + Hydrogen sulfide <=> L-Cysteine + Orthophosphate (R07274, EC 2.5.1.47). Catalysed by cysteine synthase: AV940_05975, AV940_17420.
* Thymine <=> Thymidine. Thymidine + Orthophosphate <=> Thymine + 2-Deoxy-D-ribose 1-phosphate (R01570, EC 2.4.2.2). Catalysed by purine/pyrimidine-nucleoside phosphorylase: AV940_06605.
* Thymidine <=> dTMP. ATP + Thymidine <=> ADP + dTMP (R01567, EC 2.7.1.21). Catalysed by thymidine kinase: AV940_13685.
* dTTP <=> dTMP. dTTP + H2O <=> dTMP + Diphosphate (R11323, EC 3.6.1.9, 3.6.1.-). Catalysed by nucleoside triphosphate diphosphatase: AV940_03880; nucleoside triphosphate pyrophosphatase: AV940_01460.
* dTMP <=> Thymine. dTMP + H2O <=> Thymine + 2-Deoxy-D-ribose 1-phosphate (R12956, EC 3.2.2.10). Catalysed by pyrimidine/purine-5'-nucleotide nucleosidase: AV940_04780.
* Thymidine <=> dTMP. dTMP + H2O <=> Thymidine + Orthophosphate (R01569, EC 3.1.3.5, 3.1.3.89). Catalysed by 5'/3'-nucleotidase: AV940_02930; 5'-deoxynucleotidase: AV940_06200, AV940_11360.
* 7,8-Diaminononanoate <=> 8-Amino-7-(carboxyamino)nonanoate. 7,8-Diaminononanoate + CO2 <=> 8-Amino-7-(carboxyamino)nonanoate (R12933, EC 6.3.3.3). Catalysed by dethiobiotin synthetase: AV940_08300.
* 3-Hydroxypimeloyl-CoA <=> 3-Oxopimeloyl-CoA. 3-Hydroxypimeloyl-CoA + NAD+ <=> 3-Oxopimeloyl-CoA + NADH + H+ (R05305, EC 1.1.1.35). Catalysed by 3-hydroxyacyl-CoA dehydrogenase / enoyl-CoA hydratase / 3-hydroxybutyryl-CoA epimerase: fadJ; 3-hydroxyacyl-CoA dehydrogenase / enoyl-CoA hydratase / 3-hydroxybutyryl-CoA epimerase / enoyl-CoA isomerase: fadB; 3-hydroxyacyl-CoA dehydrogenase: AV940_02790.
* 3-Oxopimeloyl-CoA <=> Glutaryl-CoA. 3-Oxopimeloyl-CoA + CoA <=> Glutaryl-CoA + Acetyl-CoA (R05586, EC 2.3.1.16). Catalysed by acetyl-CoA acyltransferase: fadA, AV940_08850.
* Biotin <=> Biotinyl-5'-AMP. ATP + Biotin <=> Diphosphate + Biotinyl-5'-AMP (R01074, EC 6.3.4.15). Catalysed by BirA family transcriptional regulator, biotin operon repressor / biotin---[acetyl-CoA-carboxylase] ligase: AV940_02455.
* Biotinyl-5'-AMP <=> Holo-[carboxylase]. Biotinyl-5'-AMP + Apo-[carboxylase] <=> AMP + Holo-[carboxylase] (R05145, EC 6.3.4.15). Catalysed by BirA family transcriptional regulator, biotin operon repressor / biotin---[acetyl-CoA-carboxylase] ligase: AV940_02455.
* Allantoate <=> (S)-Ureidoglycine. Allantoate + H2O <=> (S)-Ureidoglycine + Ammonia + CO2 (R02423, EC 3.5.3.9). Catalysed by allantoate deiminase: AV940_07495.
* HCO3- <=> CO2. HCO3- + H+ <=> CO2 + H2O (R10092, EC 4.2.1.1). Catalysed by carbonic anhydrase: AV940_09605.
* (S)-Ureidoglycine <=> Glycine. (S)-Ureidoglycine + Glyoxylate <=> Glycine + Oxalureate (R10908, EC 2.6.1.112). Catalysed by (S)-ureidoglycine---glyoxylate transaminase: AV940_07490.
* Starch <=> Dextrin. Starch <=> Dextrin + Maltose (R02112, EC 3.2.1.1). Catalysed by alpha-amylase: AV940_17065.
* Maltodextrin <=> Maltose. Maltodextrin + H2O <=> Maltose (R11262, EC 3.2.1.1). Catalysed by alpha-amylase: AV940_17065.
* Maltose <=> D-Glucose. Amylose + n D-Glucose <=> n Maltose (R05196, EC 2.4.1.25). Catalysed by 4-alpha-glucanotransferase: AV940_11435.
* 7,8-Dihydrobiopterin <=> Biopterin. 7,8-Dihydrobiopterin + NADP+ <=> Biopterin + NADPH + H+ (R12644, EC 1.5.1.33). Catalysed by pteridine reductase: AV940_07445.
* Tetrahydrobiopterin <=> Biopterin. Tetrahydrobiopterin + 2 NADP+ <=> Biopterin + 2 NADPH + 2 H+ (R01812, EC 1.5.1.33). Catalysed by pteridine reductase: AV940_07445.
* Tetrahydrobiopterin <=> 4a-Hydroxytetrahydrobiopterin. L-Phenylalanine + Tetrahydrobiopterin + Oxygen <=> L-Tyrosine + 4a-Hydroxytetrahydrobiopterin (R07211, EC 1.14.16.1). Catalysed by phenylalanine-4-hydroxylase: phhA.
* 4a-Hydroxytetrahydrobiopterin <=> Dihydrobiopterin. 4a-Hydroxytetrahydrobiopterin <=> Dihydrobiopterin + H2O (R04734, EC 4.2.1.96). Catalysed by 4a-hydroxytetrahydrobiopterin dehydratase: AV940_10980.
* Tetrahydrobiopterin <=> 7,8-Dihydrobiopterin. Tetrahydrobiopterin + NADP+ <=> 7,8-Dihydrobiopterin + NADPH + H+ (R11765, EC 1.5.1.3, 1.5.1.33). Catalysed by dihydrofolate reductase: AV940_02905; pteridine reductase: AV940_07445.
* Naringenin <=> Naringenin 7-O-beta-D-glucoside. Naringenin 7-O-beta-D-glucoside + H2O <=> Naringenin + beta-D-Glucose (R13081, EC 3.2.1.21). Catalysed by beta-glucosidase: AV940_04325, AV940_18280; beta-glucosidase: AV940_18240, AV940_19495.
* (S)-4-Hydroxymandelonitrile <=> Dhurrin. Dhurrin + H2O <=> (S)-4-Hydroxymandelonitrile + beta-D-Glucose (R10035, EC 3.2.1.21). Catalysed by beta-glucosidase: AV940_04325, AV940_18280; beta-glucosidase: AV940_18240, AV940_19495.
* Reduced FMN <=> Prenylated FMNH2. Dimethylallyl phosphate + Reduced FMN <=> Prenylated FMNH2 + Orthophosphate (R11225, EC 2.5.1.129). Catalysed by flavin prenyltransferase: AV940_01115.
* S-(Hydroxymethyl)glutathione <=> S-Formylglutathione. S-(Hydroxymethyl)glutathione + NAD+ <=> S-Formylglutathione + NADH + H+ (R06983, EC 1.1.1.284). Catalysed by S-(hydroxymethyl)glutathione dehydrogenase / alcohol dehydrogenase: AV940_15315.
* S-Formylglutathione <=> Formate. S-Formylglutathione + H2O <=> Formate + Glutathione (R00527, EC 3.1.2.12). Catalysed by S-formylglutathione hydrolase: AV940_16660.
* Molybdoenzyme molybdenum cofactor <=> Guanylyl molybdenum cofactor. Molybdoenzyme molybdenum cofactor + GTP <=> Guanylyl molybdenum cofactor + Diphosphate (R11581, EC 2.7.7.77). Catalysed by molybdenum cofactor guanylyltransferase: AV940_11730.
* Molybdoenzyme molybdenum cofactor <=> Cytidylyl molybdenum cofactor. Molybdoenzyme molybdenum cofactor + CTP <=> Cytidylyl molybdenum cofactor + Diphosphate (R11582, EC 2.7.7.76). Catalysed by molybdenum cofactor cytidylyltransferase: AV940_05960.
* 5-Oxoproline <=> L-Glutamate. ATP + 5-Oxoproline + 2 H2O <=> ADP + Orthophosphate + L-Glutamate (R00251, EC 3.5.2.9). Catalysed by 5-oxoprolinase (ATP-hydrolysing) subunit A: AV940_06155.
* Propanoate <=> Propanoyl-CoA. ATP + Propanoate + CoA <=> AMP + Diphosphate + Propanoyl-CoA (R00925, EC 6.2.1.1, 6.2.1.17). Catalysed by acetyl-CoA synthetase: AV940_17055; propionyl-CoA synthetase: prpE (AV940_07990).
* Propanoate <=> Propanoyl phosphate. ATP + Propanoate <=> ADP + Propanoyl phosphate (R01353, EC 2.7.2.1). Catalysed by acetate kinase: AV940_07935.
* D-Tagatose 6-phosphate <=> D-Tagatose 1,6-bisphosphate. D-Tagatose 6-phosphate + ATP <=> D-Tagatose 1,6-bisphosphate + ADP (R03236, EC 2.7.1.11). Catalysed by 6-phosphofructokinase 1: AV940_10170.
* D-Tagatose 6-phosphate <=> D-Tagatose 1,6-bisphosphate. CTP + D-Tagatose 6-phosphate <=> CDP + D-Tagatose 1,6-bisphosphate (R03237, EC 2.7.1.11). Catalysed by 6-phosphofructokinase 1: AV940_10170.
* D-Tagatose 6-phosphate <=> D-Tagatose 1,6-bisphosphate. UTP + D-Tagatose 6-phosphate <=> UDP + D-Tagatose 1,6-bisphosphate (R03238, EC 2.7.1.11). Catalysed by 6-phosphofructokinase 1: AV940_10170.
* D-Tagatose 6-phosphate <=> D-Tagatose 1,6-bisphosphate. ITP + D-Tagatose 6-phosphate <=> IDP + D-Tagatose 1,6-bisphosphate (R03239, EC 2.7.1.11). Catalysed by 6-phosphofructokinase 1: AV940_10170.
* myo-Inositol 4-phosphate <=> myo-Inositol. myo-Inositol 4-phosphate + H2O <=> myo-Inositol + Orthophosphate (R01186, EC 3.1.3.25). Catalysed by myo-inositol-1(or 4)-monophosphatase: AV940_13325.
* N-Carbamoylputrescine <=> Putrescine. N-Carbamoylputrescine + H2O <=> Putrescine + CO2 + Ammonia (R01152, EC 3.5.1.53). Catalysed by N-carbamoylputrescine amidase: AV940_17950.
* 4-Aminobutyraldehyde <=> 4-Aminobutanoate. 4-Aminobutyraldehyde + NADP+ + H2O <=> 4-Aminobutanoate + NADPH + H+ (R01986, EC 1.2.1.3). Catalysed by aldehyde dehydrogenase (NAD+): AV940_02510.
* 4-Aminobutyraldehyde <=> 4-Aminobutanoate. 4-Aminobutyraldehyde + NAD+ + H2O <=> 4-Aminobutanoate + NADH + H+ (R02549, EC 1.2.1.3, 1.2.1.-). Catalysed by aldehyde dehydrogenase (NAD+): AV940_02510; 4-guanidinobutyraldehyde dehydrogenase / NAD-dependent aldehyde dehydrogenase: AV940_00595.
* Carboxyspermidine <=> Spermidine. Carboxyspermidine <=> Spermidine + CO2 (R09081, EC 4.1.1.96). Catalysed by carboxynorspermidine decarboxylase: AV940_15410.
* Agmatine <=> N1-[(S)-3-amino-3-carboxypropyl]agmatine. N1-[(S)-3-amino-3-carboxypropyl]agmatine + NADP+ + H2O <=> Agmatine + L-Aspartate 4-semialdehyde + NADPH + H+ (R13291, EC 1.5.1.55). Catalysed by carboxyaminopropylagmatine dehydrogenase: AV940_15405.
* N1-[(S)-3-amino-3-carboxypropyl]agmatine <=> N1-(3-Aminopropyl)agmatine. N1-[(S)-3-amino-3-carboxypropyl]agmatine <=> N1-(3-Aminopropyl)agmatine + CO2 (R13284, EC 4.1.1.127). Catalysed by carboxyaminopropylagmatine decarboxylase: AV940_15410.
* 3,4-Dihydroxymandelaldehyde <=> 3,4-Dihydroxyphenylethyleneglycol. 3,4-Dihydroxyphenylethyleneglycol + NAD+ <=> 3,4-Dihydroxymandelaldehyde + NADH + H+ (R04880, EC 1.1.1.1). Catalysed by S-(hydroxymethyl)glutathione dehydrogenase / alcohol dehydrogenase: AV940_15315.
* N-Methylhydantoin <=> N-Carbamoylsarcosine. ATP + N-Methylhydantoin + 2 H2O <=> ADP + Orthophosphate + N-Carbamoylsarcosine (R03187, EC 3.5.2.14). Catalysed by N-methylhydantoinase A: AV940_14350; N-methylhydantoinase B: AV940_14345.
* L-Glutamate 5-semialdehyde <=> L-Glutamate. L-Glutamate 5-semialdehyde + NAD+ + H2O <=> L-Glutamate + NADH + H+ (R00245, EC 1.2.1.88). Catalysed by RHH-type transcriptional regulator, proline utilization regulon repressor / proline dehydrogenase / delta 1-pyrroline-5-carboxylate dehydrogenase: putA.
* 3'-Phosphoadenylyl sulfate <=> Adenylyl sulfate. 3'-Phosphoadenylyl sulfate + H2O <=> Adenylyl sulfate + Orthophosphate (R00508, EC 3.1.3.7). Catalysed by 3'(2'), 5'-bisphosphate nucleotidase: AV940_08920, AV940_19070.
* Parapyruvate <=> Pyruvate. Parapyruvate <=> 2 Pyruvate (R00008, EC 4.1.3.17). Catalysed by 4-hydroxy-4-methyl-2-oxoglutarate aldolase: AV940_17870.
* Lactose <=> alpha-D-Glucose + D-Galactose. Lactose + H2O <=> alpha-D-Glucose + D-Galactose (R01678, EC 3.2.1.23). Catalysed by beta-galactosidase: lacZ (AV940_01505).
* Raffinose <=> Sucrose. Raffinose + H2O <=> D-Galactose + Sucrose (R01103, EC 3.2.1.22). Catalysed by alpha-galactosidase: AV940_01320.
* Melibiose <=> D-Glucose. Melibiose + H2O <=> D-Galactose + D-Glucose (R01101, EC 3.2.1.22). Catalysed by alpha-galactosidase: AV940_01320.
* D-Gal alpha 1->6D-Gal alpha 1->6D-Glucose <=> D-Galactose. D-Gal alpha 1->6D-Gal alpha 1->6D-Glucose + H2O <=> D-Galactose + Melibiose (R05549, EC 3.2.1.22). Catalysed by alpha-galactosidase: AV940_01320.
* Raffinose <=> Stachyose. Stachyose + H2O <=> Raffinose + D-Galactose (R03634, EC 3.2.1.22). Catalysed by alpha-galactosidase: AV940_01320.
* sn-Glycerol 3-phosphate <=> Glycerone phosphate. sn-Glycerol 3-phosphate + NAD+ <=> Glycerone phosphate + NADH + H+ (R00842, EC 1.1.1.94). Catalysed by glycerol-3-phosphate dehydrogenase (NAD(P)+): AV940_02250.
* sn-Glycerol 3-phosphate <=> Glycerone phosphate. sn-Glycerol 3-phosphate + NADP+ <=> Glycerone phosphate + NADPH + H+ (R00844, EC 1.1.1.94). Catalysed by glycerol-3-phosphate dehydrogenase (NAD(P)+): AV940_02250.
* sn-Glycerol 3-phosphate <=> Glycerol. ATP + Glycerol <=> ADP + sn-Glycerol 3-phosphate (R00847, EC 2.7.1.30). Catalysed by glycerol kinase: AV940_01345.
* sn-Glycerol 3-phosphate <=> Glycerone phosphate. sn-Glycerol 3-phosphate + FAD <=> Glycerone phosphate + FADH2 (R00848, EC 1.1.5.3). Catalysed by glycerol-3-phosphate dehydrogenase: glpD (AV940_01355).
* sn-Glycerol 3-phosphate <=> 1-Acyl-sn-glycerol 3-phosphate. Acyl phosphate + sn-Glycerol 3-phosphate <=> 1-Acyl-sn-glycerol 3-phosphate + Orthophosphate (R12241, EC 2.3.1.275). Catalysed by acyl phosphate:glycerol-3-phosphate acyltransferase: AV940_03625.
* 1-Organyl-2-lyso-sn-glycero-3-phosphocholine <=> 1-Radyl-2-acyl-sn-glycero-3-phosphocholine. 1-Radyl-2-acyl-sn-glycero-3-phosphocholine + H2O <=> 1-Organyl-2-lyso-sn-glycero-3-phosphocholine + Carboxylate (R07387, EC 3.1.1.4). Catalysed by phospholipase A1/A2: AV940_13185; TAG lipase / steryl ester hydrolase / phospholipase A2 / LPA acyltransferase: AV940_12325.
* 1,2-Diacyl-sn-glycerol <=> Phosphatidate. ATP + 1,2-Diacyl-sn-glycerol <=> ADP + Phosphatidate (R02240, EC 2.7.1.107). Catalysed by diacylglycerol kinase (ATP): AV940_05290.
* N-Acetyl-D-glucosamine 6-phosphate <=> D-Glucosamine 6-phosphate. N-Acetyl-D-glucosamine 6-phosphate + H2O <=> D-Glucosamine 6-phosphate + Acetate (R02059, EC 3.5.1.25). Catalysed by N-acetylglucosamine-6-phosphate deacetylase: AV940_04385.
* N-Acetyl-D-glucosamine 6-phosphate <=> N-Acetylmuramic acid 6-phosphate. (R)-Lactate + N-Acetyl-D-glucosamine 6-phosphate <=> N-Acetylmuramic acid 6-phosphate + H2O (R08555, EC 4.2.1.126). Catalysed by N-acetylmuramic acid 6-phosphate etherase: murQ (AV940_02555).
* cis-4-Hydroxy-D-proline <=> 1-Pyrroline-4-hydroxy-2-carboxylate. cis-4-Hydroxy-D-proline + Oxygen <=> 1-Pyrroline-4-hydroxy-2-carboxylate + Hydrogen peroxide (R04221, EC 1.4.3.3). Catalysed by D-amino-acid oxidase: AV940_11820.
* 1-Aminocyclopropane-1-carboxylate <=> 2-Oxobutanoate. 1-Aminocyclopropane-1-carboxylate + H2O <=> 2-Oxobutanoate + Ammonia (R00997, EC 3.5.99.7). Catalysed by 1-aminocyclopropane-1-carboxylate deaminase: AV940_15395.
* Phytic acid <=> D-myo-Inositol 1,2,4,5,6-pentakisphosphate. Phytic acid + H2O <=> D-myo-Inositol 1,2,4,5,6-pentakisphosphate + Orthophosphate (R03371, EC 3.1.3.8). Catalysed by 3-phytase: AV940_07080.
* Lactosylceramide <=> Globotriaosylceramide. H2O + Globotriaosylceramide <=> D-Galactose + Lactosylceramide (R05961, EC 3.2.1.22). Catalysed by alpha-galactosidase: AV940_01320.
* Pectate <=> 4-(4-Deoxy-alpha-D-gluc-4-enuronosyl)-D-galacturonate. Pectate <=> 4-(4-Deoxy-alpha-D-gluc-4-enuronosyl)-D-galacturonate + Pectate (R02361, EC 4.2.2.2). Catalysed by pectate lyase: AV940_15595, AV940_15615.
* 5-Dehydro-4-deoxy-D-glucuronate <=> (4S)-4,6-Dihydroxy-2,5-dioxohexanoate (R04383, EC 5.3.1.17). Catalysed by 4-deoxy-L-threo-5-hexosulose-uronate ketol-isomerase: AV940_11575.
* 4-Deoxy-L-threo-hex-4-enopyranuronate <=> 5-Dehydro-4-deoxy-D-glucuronate (R13196, EC 4.2.99.25). Catalysed by unsaturated pyranuronate lyase: AV940_16310.
* Phosphatidylethanolamine <=> Phosphatidate. Phosphatidylethanolamine + H2O <=> Ethanolamine + Phosphatidate (R02051, EC 3.1.4.4). Catalysed by phospholipase D1/2: AV940_16445.
* CDP-diacylglycerol <=> Phosphatidylglycerophosphate. CDP-diacylglycerol + sn-Glycerol 3-phosphate <=> CMP + Phosphatidylglycerophosphate (R01801, EC 2.7.8.5). Catalysed by CDP-diacylglycerol---glycerol-3-phosphate 3-phosphatidyltransferase: AV940_05465.
* Phosphatidylglycerophosphate <=> Phosphatidylglycerol. Phosphatidylglycerophosphate + H2O <=> Phosphatidylglycerol + Orthophosphate (R02029, EC 3.1.3.27). Catalysed by phosphatidylglycerophosphatase A: AV940_12825.
